One subsystem of Generated from BioCyc Pathway/Genome Database (SystemsBioinformatics/pub-data), a genome-scale metabolic model of Pseudomonas putida KT2440: 4 reactions and 5 genes.
The model file names no subsystems; reactions are grouped by the subsystem or pathway that their identifiers have in BiGG, VMH, KEGG or MetaCyc, so a group may be only a fragment of its pathway.

- dCMP + ATP → dCDP + ADP in the CCO-CYTOSOL. ATP:CMP phosphotransferase (EC 2.7.4.13, 2.7.4.14, 2.7.4.25), encoded by (PP_1771) or (PP_1964). BIOCYC: RXN-7913
- dCDP + ATP → dCTP + ADP in the CCO-CYTOSOL. ATP:nucleoside-diphosphate phosphatransferase (EC 2.7.4.6), encoded by PP_0849. BIOCYC: DCDPKIN-RXN
- dTMP + ATP → dTDP + ADP in the CCO-CYTOSOL. ATP:dTMP phosphotransferase (EC 2.7.4.9, 2.7.4.12, 2.7.4.13), encoded by (PP_3363) or (PP_5296) or (PP_1964). BIOCYC: DTMPKI-RXN
- dTDP + ATP → dTTP + ADP in the CCO-CYTOSOL. ATP:nucleoside-diphosphate phosphatransferase (EC 2.7.4.6), encoded by PP_0849. BIOCYC: DTDPKIN-RXN

Genes: PP_1771, PP_1964, PP_3363, PP_5296, PP_0849

Subsystem: pyrimidine deoxyribonucleotide phosphorylation